Vitamin B12 metabolism in Helicobacter pylori HP260AFii
Subsystem of AGORA2 Helicobacter pylori HP260AFii, a genome-scale metabolic model of Helicobacter pylori HP260AFii, version 2.01. It holds 10 reactions and 1 gene.
Reactions are grouped by the subsystem they have in other AGORA2 strains.

- ATP + Cobinamide + H+ <-> Adenosyl cobinamide + triphosphate(5-) in the cytoplasm. Cobinamide adenyltransferase (EC 2.5.1.17), no gene assigned.
- Adenosyl cobinamide + ATP -> Adenosyl cobinamide phosphate + ADP + H+ in the cytoplasm. Adenosyl cobinamide kinase (EC 2.7.1.156), no gene assigned.
- Adenosyl cobinamide phosphate + GTP + H+ -> Adenosine-GDP-cobinamide + Diphosphate in the cytoplasm. Adenosyl cobinamide phosphate guanyltransferase (EC 2.7.1.156), no gene assigned.
- Adenosine-GDP-cobinamide + N1-(alpha-D-ribosyl)-5,6-dimethylbenzimidazole -> Adenosylcobalamin + GMP + H+ in the cytoplasm. Adenosylcobalamin 5-phosphate synthase (EC 3.1.3.73), no gene assigned.
- 2 S-Adenosyl-L-methionine + Coproporphyrinogen III -> 2 CO2 + 2 5-Deoxyadenosine + 2 L-methionine + Protoporphyrinogen IX in the cytoplasm. Oxygen Independent coproporphyrinogen-III oxidase (EC 1.3.99.22), encoded by HMPREF1449_RS10080.
- 3 Fumarate + Protoporphyrinogen IX -> Protoporphyrin + 3 Succinate in the cytoplasm. protoporphyrinogen oxidase (anaerobic) (EC 1.3.3.4), no gene assigned.
- N1-(5-Phospho-alpha-D-ribosyl)-5,6-dimethylbenzimidazole + H2O -> phosphate + N1-(alpha-D-ribosyl)-5,6-dimethylbenzimidazole in the cytoplasm. alpha-ribazole 5-phosphate phosphatase (EC 3.1.3.-), no gene assigned.
- 2 S-Adenosyl-L-methionine + Uroporphyrinogen III -> 2 S-Adenosyl-L-homocysteine + dihydrosirohydrochlorin + H+ in the cytoplasm. uroporphyrinogen methyltransferase (EC 2.1.1.107), no gene assigned.
- dihydrosirohydrochlorin + NAD+ -> H+ + NADH + sirohydrochlorin in the cytoplasm. sirohydrochlorin dehydrogenase (NAD) (EC 1.3.1.76, 2.1.1.107), no gene assigned.
- Fe2+ + sirohydrochlorin -> 3 H+ + Siroheme in the cytoplasm. sirohydrochlorin ferrochelatase (EC 2.1.1.107, 1.3.1.76, 4.99.1.4), no gene assigned.